Cardiolipin Biosynthesis CL(10:0/13:0/a-21:0/23:0) (SMP0177242, PW178934)

Organism: Homo sapiens
Category: Metabolite Pathway / Metabolic

Description:
Cardiolipin (CL) is an important component of the inner mitochondrial membrane where it constitutes about 20% of the total lipid composition. It is essential for the optimal function of numerous enzymes that are involved in mitochondrial energy metabolism (Wikipedia). Cardiolipin biosynthesis occurs mainly in the mitochondria, but there also exists an alternative synthesis route for CDP-diacylglycerol that takes place in the endoplasmic reticulum. This second route may supplement this pathway. All membrane-localized enzymes are coloured dark green in the image. First, dihydroxyacetone phosphate (or glycerone phosphate) from glycolysis is used by the cytosolic enzyme glycerol-3-phosphate dehydrogenase [NAD(+)] to synthesize sn-glycerol 3-phosphate. Second, the mitochondrial outer membrane enzyme glycerol-3-phosphate acyltransferase esterifies an acyl-group to the sn-1 position of sn-glycerol 3-phosphate to form 1-acyl-sn-glycerol 3-phosphate (lysophosphatidic acid or LPA). Third, the enzyme 1-acyl-sn-glycerol-3-phosphate acyltransferase converts LPA into phosphatidic acid (PA or 1,2-diacyl-sn-glycerol 3-phosphate) by esterifying an acyl-group to the sn-2 position of the glycerol backbone. PA is then transferred to the inner mitochondrial membrane to continue cardiolipin synthesis. Fourth, magnesium-dependent phosphatidate cytidylyltransferase catalyzes the conversion of PA into CDP-diacylglycerol. Fifth, CDP-diacylglycerol--glycerol-3-phosphate 3-phosphatidyltransferase synthesizes phosphatidylglycerophosphate (PGP). Sixth, phosphatidylglycerophosphatase and protein-tyrosine phosphatase dephosphorylates PGP to form phosphatidylglycerol (PG). Last, cardiolipin synthase catalyzes the synthesis of cardiolipin by transferring a phosphatidyl group from a second CDP-diacylglycerol to PG. It requires a divalent metal cation cofactor.

References:
PMID 16678169, PMID 21173190, PMID 22409430, PMID 16460752, PMID 24549054, PMID 7772607, PMID 14702039, PMID 17974005